One subsystem of Generated by homology with MetaCyc database (JunGeng/Microbiota-D3), a genome-scale metabolic model of Bacteroides xylanisolvens: 9 reactions and 13 genes.

1. 6-phosphofructokinase;6-phosphofructose kinase, EC 2.7.1.11
   ATP + beta-D-fructofuranose 6-phosphate => ADP + beta-D-fructose 1,6-bisphosphate + H+  (system)
   Genes: pfkA [WP_004297914.1] or WP_004308113.1 or INE92_RS20730 [WP_004315551.1]

2. fructose-bisphosphate aldolase;fructose-1,6-bisphosphate aldolase;D-fructose-1,6-bisphosphate D-glyceraldehyde-3-phosphate-lyase (glycerone-phosphate-forming);fructose bisphosphate aldolase;D-fructose 1,6-bisphosphate aldolase, EC 4.1.2.13
   beta-D-fructose 1,6-bisphosphate <=> glycerone phosphate + D-glyceraldehyde 3-phosphate  (system)
   Genes: WP_004300825.1 or WP_004308117.1

3. triose phosphate isomerase;D-glyceraldehyde-3-phosphate aldose-ketose-isomerase;triosephosphate isomerase;triose-phosphate isomerase, EC 5.3.1.1
   D-glyceraldehyde 3-phosphate <=> glycerone phosphate  (system)
   Genes: tpiA [WP_004307847.1]

4. glyceraldehyde-3-phosphate dehydrogenase;NAD-dependent glyceraldehyde-3-phosphate dehydrogenase;NAD+-dependent glyceraldehyde-3-phosphate dehydrogenase;glyceraldehyde 3-phosphate dehydrogenase, EC 1.2.1.12
   D-glyceraldehyde 3-phosphate + NAD+ + phosphate <=> 3-phospho-D-glyceroyl-phosphate + NADH + H+  (system)
   Genes: gap [WP_004316172.1]

5. phosphoglycerate kinase;3-phosphoglycerate kinase, EC 2.7.2.3
   ATP + 3-phospho-D-glycerate <=> ADP + 3-phospho-D-glyceroyl-phosphate  (system)
   Genes: INE92_RS11540 [WP_004300866.1]

6. diphosphate:fructose-6-phosphate 1-phosphotransferase;diphosphatemdashfructose-6-phosphate 1-phosphotransferase, EC 2.7.1.90
   beta-D-fructofuranose 6-phosphate + diphosphate <=> beta-D-fructose 1,6-bisphosphate + H+ + phosphate  (system)
   Genes: INE92_RS03630 [WP_049703049.1]

7. 2,3-bisphosphoglycerate-independent phosphoglycerate mutase;2,3-bisphosphoglycerate-dependent phosphoglycerate mutase;cofactor-independent phosphoglycerate mutase, EC 5.4.2.12
   2-phospho-D-glycerate <=> 3-phospho-D-glycerate  (system)
   Genes: WP_008024100.1 or WP_118407184.1

8. enolase;phosphoglycerate enolase;phosphopyruvate hydratase, EC 4.2.1.11
   2-phospho-D-glycerate <=> phosphoenolpyruvate + H2O  (system)
   Genes: WP_141409022.1

9. pyruvate kinase, EC 2.7.1.40
   ADP + phosphoenolpyruvate + H+ => ATP + pyruvate  (system)
   Genes: WP_004317152.1

Genes: gap, WP_004300825.1, WP_004308117.1, pfkA, WP_004308113.1, INE92_RS20730, WP_008024100.1, WP_118407184.1, WP_141409022.1, INE92_RS03630, tpiA, INE92_RS11540, WP_004317152.1

Subsystem: glycolysis IV (plant cytosol)